flaviolin dimer and mompain biosynthesis in Escherichia coli str. K-12 substr. MG1655
Subsystem of results_no_weight_file (opencobra/cobratoolbox), a genome-scale metabolic model of Escherichia coli str. K-12 substr. MG1655. It holds 6 reactions.
The model file names no subsystems; reactions are grouped by the subsystem or pathway that their identifiers have in BiGG, VMH, KEGG or MetaCyc, so a group may be only a fragment of its pathway.

- H+ + NADPH + O2 + 2 Flaviolin ⇌ 2 H2O + NADP+ + 3,3'-Biflaviolin in the cytosol. flaviolin,NADPH:oxygen oxidoreductase, no gene assigned.
- H+ + NADPH + O2 + 2 Flaviolin ⇌ 2 H2O + NADP+ + 3,8'-Biflaviolin in the cytosol. flaviolin,NADPH:oxygen oxidoreductase, no gene assigned.
- H+ + O2 + NADPH + 2 Flaviolin ⇌ 2 H2O + NADP+ + 3,3'-Biflaviolin in the extracellular space. flaviolin,NADPH:oxygen oxidoreductase, no gene assigned.
- H+ + O2 + NADPH + 2 Flaviolin ⇌ 2 H2O + NADP+ + 3,8'-Biflaviolin in the extracellular space. flaviolin,NADPH:oxygen oxidoreductase, no gene assigned.
- H+ + O2 + NADPH + 2 Flaviolin ⇌ 2 H2O + NADP+ + 3,3'-Biflaviolin in the periplasm. flaviolin,NADPH:oxygen oxidoreductase, no gene assigned.
- H+ + O2 + NADPH + 2 Flaviolin ⇌ 2 H2O + NADP+ + 3,8'-Biflaviolin in the periplasm. flaviolin,NADPH:oxygen oxidoreductase, no gene assigned.